1262799.0 (lanl/friendlyNets): Sulfur metabolism
Organism: Clostridium sp. CAG:354
3 reactions and 1 gene.
The model file names no subsystems; reactions are grouped by the subsystem or pathway that their identifiers have in BiGG, VMH, KEGG or MetaCyc, so a group may be only a fragment of its pathway.

1. adenosine 3',5'-bisphosphate,sulfite:oxidized-thioredoxin oxidoreductase (3'-phosphoadenosine-5'-phosphosulfate -forming) (rxn05239_c0), EC 1.8.4.8
   3-phosphoadenylylsulfate + trdrd -> Adenosine 3-5-bisphosphate + H+ + Sulfite + trdox  (cytosol)
   Genes: CDE10324.1

2. Trithionate thiosulfohydrolase (rxn01415_c0), EC 3.12.1.1
   Sulfate + H+ + H2S2O3 -> Trithionate + H2O  (cytosol)

3. hydrogen-sulfide:flavocytochrome c oxidoreductase (rxn16341_c0), EC 1.8.2.3
   2 Cytochrome c3+ + H2S -> S + H+ + 2 Cytochrome c2+  (cytosol)